One subsystem of KBase model GCF_000341345.1, a genome-scale metabolic model of Corynebacterium halotolerans YIM 70093 = DSM 44683: 11 reactions and 7 genes.
The model file names no subsystems; reactions are grouped by the subsystem or pathway that their identifiers have in BiGG, VMH, KEGG or MetaCyc, so a group may be only a fragment of its pathway.

- Dihydrolipoamide + Isobutyryl-CoA ⇌ CoA + S-(2-Methylpropionyl)-dihydrolipoamide in the cytosol. 2-methylpropanoyl-CoA:enzyme N6-(dihydrolipoyl)lysine S-(2-methylpropanoyl)transferase (EC 2.3.1.168), encoded by A605_RS09790. KEGG R02662.
- 2-Oxoglutarate + L-Isoleucine ⇌ L-Glutamate + 3MOP in the cytosol. L-Isoleucine:2-oxoglutarate aminotransferase (EC 2.6.1.42), encoded by A605_RS09775. KEGG R02199.
- 2-Oxoglutarate + L-Valine ⇌ L-Glutamate + 3-Methyl-2-oxobutanoate in the cytosol. L-Valine:2-oxoglutarate aminotransferase (EC 2.6.1.42, 2.6.1.6), encoded by A605_RS09775. KEGG R01214.
- 2-Oxoglutarate + L-Leucine ⇌ L-Glutamate + 4MOP in the cytosol. L-Leucine:2-oxoglutarate aminotransferase (EC 2.6.1.42, 2.6.1.6, 2.6.1.67), encoded by A605_RS09775. KEGG R01090.
- H2O + NAD + L-Leucine ⇌ NADH + NH3 + H+ + 4MOP in the cytosol. L-leucine:NAD+ oxidoreductase(deaminating) (EC 1.4.1.9), encoded by A605_RS14060. KEGG R01088.
- H2O + NAD + L-Valine ⇌ NADH + NH3 + H+ + 3-Methyl-2-oxobutanoate in the cytosol. L-Valine:NAD+ oxidoreductase(deaminating) (EC 1.4.1.-, 1.4.1.23, 1.4.1.9), encoded by A605_RS14060. KEGG R01434.
- H2O + Methacrylyl-CoA ⇌ (S)-3-Hydroxyisobutyryl-CoA in the cytosol. (S)-3-Hydroxyisobutyryl-CoA hydro-lyase (EC 4.2.1.17), encoded by A605_RS13890 and A605_RS07840 and A605_RS13900. KEGG R04224.
- 2-methyl-3-hydroxy-butyryl-CoA ⇌ H2O + Tiglyl-CoA in the cytosol. (2S,3S)-3-Hydroxy-2-methylbutanoyl-CoA hydro-liase (EC 4.2.1.17), encoded by A605_RS13890 and A605_RS07840 and A605_RS13900. KEGG R04204.
- Dihydrolipoamide + Isovaleryl-CoA ⇌ CoA + S-(3-Methylbutanoyl)-dihydrolipoamide-E in the cytosol. 3-methylbutanoyl-CoA:enzyme N6-(dihydrolipoyl)lysine S-(3-methylbutanoyl)transferase (EC 2.3.1.168), encoded by A605_RS09790. KEGG R04097.
- Acetyl-CoA + Propionyl-CoA ⇌ CoA + 2-Methylacetoacetyl-CoA in the cytosol. acetyl-CoA:propanoyl-CoA 2-C-acetyltransferase (EC 2.3.1.16, 2.3.1.9), encoded by A605_RS13895. KEGG R00927.
- Dihydrolipoamide + 2-Methylbutyryl-CoA ⇌ CoA + S-(2-Methylbutanoyl)-dihydrolipoamide-E in the cytosol. (S)-2-methylbutanoyl-CoA:enzyme N6-(dihydrolipoyl)lysine S-(2-methylbutanoyl)transferase (EC 2.3.1.168), encoded by A605_RS09790. KEGG R03174.

Genes: A605_RS09790, A605_RS09775, A605_RS14060, A605_RS13890, A605_RS07840, A605_RS13900, A605_RS13895

Subsystem: Valine, leucine and isoleucine degradation